iCN718 strain model 470.3357: Reactions with no subsystem
Organism: Acinetobacter baumannii strain 470.3357
67 reactions and 29 genes.

1. Mannose 1 phosphate guanylyltransferase (MAN1PT), EC 2.7.7.13
   GTP C10H12N5O14P3 + H+ + D-Mannose 1-phosphate <=> GDP-D-mannose + Diphosphate  (cytosol)

2. EXOPOLYS
   2.794 DTDP-L-rhamnose + 0.265 GDP-D-mannose + 2.117 D-Glucose => 2.794 DTDP C10H13N2O11P2 + 0.265 UDP C9H11N2O12P2  (cytosol)

3. UMP kinase (UMPK), EC 2.7.4.14, 2.7.4.22, 2.7.4.4
   ATP C10H12N5O13P3 + UMP C9H11N2O9P <=> ADP C10H12N5O10P2 + UDP C9H11N2O12P2  (cytosol)
   Genes: ABAYE2062 or ABAYE1577

4. Hydroxypyruvate isomerase (HPYRI), EC 5.3.1.22
   Hydroxypyruvate <=> 2-Hydroxy-3-oxopropanoate  (cytosol)
   Genes: ABAYE3188

5. L-aspartate oxidase (ASPO1), EC 1.4.3.16, 1.4.3.2
   L-Aspartate + H2O + O2 => Hydrogen peroxide + Ammonium + Oxaloacetate  (cytosol)
   Genes: ABAYE0935

6. Coproporphyrinogen oxidase (O2 required) (CPPPGO), EC 1.3.3.3
   Coproporphyrinogen III + 2 H+ + O2 => 2 CO2 + 2 H2O + Protoporphyrinogen IX  (cytosol)
   Genes: ABAYE0378

7. Acetate transporter (ACtr)
   Acetate [extracellular space] => Acetate [cytosol]

8. Inorganic phosphate exchange, diffusion (PIt)
   Phosphate [cytosol] => Phosphate [extracellular space]
   Genes: ABAYE2820

9. 2-dehydro-3-deoxy-phosphogluconate aldolase (DDPGA), EC 4.1.3.16, 4.1.3.42
   4 Hydroxy 2 oxoglutarate C5H4O6 <=> Glyoxylate + Pyruvate  (cytosol)
   Genes: ABAYE3280

10. Glycolate dehydrogenase (NAD) (GLYCLTDx), EC 1.1.1.26, 1.1.1.29, 1.1.1.79
   Glyoxylate + H+ + NADH <=> Glycolate C2H3O3 + NAD+  (cytosol)

11. Glycolate dehydrogenase (NADP) (GLYCLTDy), EC 1.1.1.79
   Glyoxylate + H+ + NADPH <=> Glycolate C2H3O3 + NADP+  (cytosol)

12. Methylisocitrate lyase (MCITL2), EC 4.1.3.30
   Methylisocitrate <=> Pyruvate + Succinate  (cytosol)
   Genes: ABAYE3793

13. Acetolactate synthase (step 2) (ACLSb)
   2-(alpha-Hydroxyethyl)thiamine diphosphate + Pyruvate => (S)-2-Acetolactate + Thiamine diphosphate  (cytosol)
   Genes: (ABAYE2836 or ABAYE3239 or ABAYE3240) or ABAYE1030 or ABAYE0157 or (ABAYE1947 and ABAYE1948)

14. PDC
   2-(alpha-Hydroxyethyl)thiamine diphosphate <=> Acetaldehyde + Thiamine diphosphate  (cytosol)
   Genes: ABAYE1030

15. GGTP1
   5-l-glutamyl-peptide + Taurine C2H7NO3S => 5-l-glutamyl-taurine + Peptide  (cytosol)
   Genes: ABAYE2905

16. GGTP2
   5-l-glutamyl-peptide + Se-methylselenocysteine => Gamma-gamma-se-methylselenocysteine + Peptide  (cytosol)
   Genes: ABAYE2905

17. (3R)-3-Hydroxybutanoyl-CoA hydro-lyase (HBCHLR), EC 4.2.1.55
   (R)-3-Hydroxybutyryl-CoA <=> Crotonoyl-CoA + H2O  (cytosol)
   Genes: ABAYE2836 or ABAYE3239 or ABAYE3240

18. Valine transaminase (VALTA), EC 2.6.1.42, 2.6.1.6
   2-Oxoglutarate + L-Valine <=> 3-Methyl-2-oxobutanoate + L-Glutamate  (cytosol)
   Genes: ABAYE0483

19. PROTEIN
   0.488 L-Alanine + 0.281 L-Arginine + 0.229 L-Asparagine + 0.229 L-Aspartate + 40 ATP C10H12N5O13P3 + 0.087 L-Cysteine + 0.25 L-Glutamine + 0.25 L-Glutamate + 0.582 Glycine + 0.09 L-Histidine + 0.276 L-Isoleucine + 0.428 L-Leucine + 0.326 L-Lysine + 0.146 L-Methionine + 0.176 L-Phenylalanine + 0.21 L-Proline + 0.205 L-Serine + 0.241 L-Threonine + 0.054 L-Tryptophan + 0.131 L-Tyrosine + 0.402 L-Valine => 40 ADP C10H12N5O10P2 + 40 Phosphate + protein  (cytosol)

20. MTAM_1
   5-Formyltetrahydrofolate + 2 H+ <=> H2O + 5,10-Methenyltetrahydrofolate  (cytosol)

21. Sodium transport (uniport) (NAt)
   Sodium [extracellular space] <=> Sodium [cytosol]

22. O2 transport  diffusion (O2t)
   O2 [extracellular space] <=> O2 [cytosol]

23. Undecaprenyl diphosphate synthase (UDCPDPS), EC 2.5.1, 2.5.1.31, 2.5.1.
   Farnesyl diphosphate + 8 Isopentenyl diphosphate => 8 Diphosphate + Undecaprenyl diphosphate  (cytosol)

24. 4-(cytidine 5'-diphospho)-2-C-methyl-D-erythritol kinase (CDPMEK), EC 2.7.1.148
   4-(cytidine 5'-diphospho)-2-C-methyl-D-erythritol + ATP C10H12N5O13P3 => 2-phospho-4-(cytidine 5'-diphospho)-2-C-methyl-D-erythritol + ADP C10H12N5O10P2 + H+  (cytosol)

25. Isopentenyl-diphosphate D-isomerase (IPDDI), EC 5.3.3.2
   Isopentenyl diphosphate => Dimethylallyl diphosphate  (cytosol)

26. 1-hydroxy-2-methyl-2-(E)-butenyl 4-diphosphate reductase (dmpp) (DMPPS), EC 1.17.1.2
   1-hydroxy-2-methyl-2-(E)-butenyl 4-diphosphate + H+ + NADH => Dimethylallyl diphosphate + H2O + NAD+  (cytosol)

27. ATP synthase (four protons for one ATP) (ATPS4r), EC 3.6.3.14
   ADP C10H12N5O10P2 [cytosol] + 4 H+ [extracellular space] + Phosphate [cytosol] <=> ATP C10H12N5O13P3 [cytosol] + H2O [cytosol] + 3 H+ [cytosol]

28. PYR5CD2
   1-Pyrroline-5-carboxylate + 2 H2O + NADP+ => L-Glutamate + H+ + NADH  (cytosol)

29. L arabinoase extracellular transport (ARAB_Lt)
   L-Arabinose [extracellular space] => L-Arabinose [cytosol]

30. D-galactose transport via ABC system (GALabc), EC 3.6.3.17
   ATP C10H12N5O13P3 [cytosol] + D-Galactose [extracellular space] + H2O [cytosol] => ADP C10H12N5O10P2 [cytosol] + D-Galactose [cytosol] + H+ [cytosol] + Phosphate [cytosol]

31. Mannose transport via ABC transporter (MANabc)
   ATP C10H12N5O13P3 [cytosol] + H2O [cytosol] + D-Mannose [extracellular space] => ADP C10H12N5O10P2 [cytosol] + H+ [cytosol] + D-Mannose [cytosol] + Phosphate [cytosol]

32. Glycerol transport via channel (GLYCt)
   Glycerol [cytosol] => Glycerol [extracellular space]

33. D xylose reversible transport (XYLt)
   D-Xylose [extracellular space] => D-Xylose [cytosol]

34. D-ribose transport via ABC system (RIBabc), EC 3.6.3.17
   ATP C10H12N5O13P3 [cytosol] + H2O [cytosol] + D-Ribose [extracellular space] => ADP C10H12N5O10P2 [cytosol] + H+ [cytosol] + Phosphate [cytosol] + D-Ribose [cytosol]

35. L-rhamnose transport (ATP-dependent) (RMNabc)
   ATP C10H12N5O13P3 [cytosol] + H2O [cytosol] + L-Rhamnose [extracellular space] => ADP C10H12N5O10P2 [cytosol] + H+ [cytosol] + Phosphate [cytosol] + L-Rhamnose [cytosol]

36. D-aspartate transport, extracellular (ASPDTDe)
   D-Aspartate [cytosol] => D-Aspartate [extracellular space]

37. Maltotriose transport via ABC system (MALTTRabc), EC 3.6.3
   ATP C10H12N5O13P3 [cytosol] + H2O [cytosol] + Maltotriose C18H32O16 [extracellular space] => ADP C10H12N5O10P2 [cytosol] + H+ [cytosol] + Maltotriose C18H32O16 [cytosol] + Phosphate [cytosol]

38. Inositol transport in via ABC transport (INSTabc)
   ATP C10H12N5O13P3 [cytosol] + H2O [cytosol] + Myo-Inositol [extracellular space] => ADP C10H12N5O10P2 [cytosol] + H+ [cytosol] + Myo-Inositol [cytosol] + Phosphate [cytosol]

39. Propionate transport inout via proton symport (PPAt6)
   H+ [extracellular space] + Propionate (n-C3:0) [extracellular space] => H+ [cytosol] + Propionate (n-C3:0) [cytosol]

40. D malate transport in via proton symport (MAL_Dt2)
   H+ [extracellular space] + D-Malate [extracellular space] => H+ [cytosol] + D-Malate [cytosol]

41. Pyruvate transport in via proton symport (PYRt2)
   H+ [extracellular space] + Pyruvate [extracellular space] => H+ [cytosol] + Pyruvate [cytosol]

42. LACLt2
   L-Lactate [extracellular space] <=> L-Lactate [cytosol]
   Genes: ABAYE3799

43. 2-Oxobutanoate transport (transport mechanism unknown - evidence from biolog data) (2OBUT_Et)
   2-Oxobutanoate [extracellular space] <=> 2-Oxobutanoate [cytosol]

44. 2-Oxobutanoate formate lyase (OBTFL), EC 2.3.1, 2.3.1.54
   2-Oxobutanoate + CoA => Formate + Propanoyl-CoA  (cytosol)

45. GAR transformylase-T (GART), EC 2.1.2, 2.1.2.-
   ATP C10H12N5O13P3 + Formate + N1-(5-Phospho-D-ribosyl)glycinamide => ADP C10H12N5O10P2 + N2-Formyl-N1-(5-phospho-D-ribosyl)glycinamide + H+ + Phosphate  (cytosol)
   Genes: ABAYE2179

46. FGFT
   N2-Formyl-N1-(5-phospho-D-ribosyl)glycinamide + 3 H+ + 5,6,7,8-Tetrahydrofolate => N1-(5-Phospho-D-ribosyl)glycinamide + H2O + 5,10-Methenyltetrahydrofolate  (cytosol)
   Genes: ABAYE0888 or ABAYE2179

47. Purine-nucleoside phosphorylase (Adenosine) (PUNP1), EC 2.4.2.1
   Adenosine + Phosphate <=> Adenine + Alpha-D-Ribose 1-phosphate  (cytosol)
   Genes: ABAYE0062

48. Glycine oxidase (GLYO1), EC 1.4.3.19, 1.4.3.3
   Glycine + H2O + O2 => Glyoxylate + Hydrogen peroxide + Ammonium  (cytosol)
   Genes: ABAYE2910

49. HPOXR
   2 Hydrogen peroxide => 2 H2O + 2 O2  (cytosol)

50. Methyl cis aconitase (MCA)
   2-Methylcitrate => Methylisocitrate  (cytosol)

51. 3-oxopropionyl-CoA:NAD+ oxidoreductase (OCDOR)
   H+ + Malonyl CoA C24H33N7O19P3S + NADPH => 3-oxopropionyl-CoA + H2O + NADP+  (cytosol)

52. 3-hydroxypropionyl-CoA:NADP+ oxidoreductase (HPCOR), EC 1.1.1.-
   3-oxopropionyl-CoA + H+ + NADPH => 3-Hydroxypropionyl-CoA + NADP+  (cytosol)

53. Citrate lyase (CITL), EC 4.1.3.6
   Citrate => Acetate + Oxaloacetate  (cytosol)

54. GLCD
   D-Glucose + NADP+ => D-Gluconate + NADPH  (cytosol)
   Genes: ABAYE0351

55. ARApts
   Phosphoenolpyruvate [cytosol] + D-Xylose [extracellular space] => Pyruvate [cytosol] + D-Xylulose 5-phosphate [cytosol]

56. XYLpts
   D-Xylose [extracellular space] => D-Xylulose 5-phosphate [cytosol]

57. Nitrite transport, extracellular (NARK)
   Nitrite [extracellular space] => Nitrite [cytosol]
   Genes: ABAYE1150 or ABAYE1725 or ABAYE1768 or ABAYE1785

58. DNA
   4.4 ATP C10H12N5O13P3 + 0.987 DATP C10H12N5O12P3 + 0.631 DCTP C9H12N3O13P3 + 0.631 DGTP C10H12N5O13P3 + 0.987 DTTP C10H13N2O14P3 => 4.4 ADP C10H12N5O10P2 + 4.4 Phosphate + 3.237 Diphosphate  (cytosol)

59. Dna sink transport reaction (DNADRAIN)
   =>

60. RNA
   2.045 ATP C10H12N5O13P3 + 0.686 CTP C9H12N3O14P3 + 0.92 GTP C10H12N5O14P3 + 0.689 UTP C9H11N2O15P3 => 1.25 ADP C10H12N5O10P2 + 1.25 Phosphate + 3.091 Diphosphate + RNA c  (cytosol)

61. CAV
   0.163 CoA + 0.159 FAD + 0.274 FMN C17H19N4O9P + 0.405 Menaquinone 8 + 0.188 NAD+ + 0.168 NADP+ + 0.739 Pyridoxine + 0.281 5,6,7,8-Tetrahydrofolate => Cav c  (cytosol)

62. PHOSPHOLIPID
   0.12 2-Acyl-sn-glycero-3-phosphoethanolamine (n-C16:0) + 0.168 Cardiolipin (tetrahexadecanoyl, n-C16:0) + 0.548 Phosphatidylethanolamine (dihexadecanoyl, n-C16:0) + 0.302 Phosphatidylglycerol (dihexadecanoyl, n-C16:0) => Phospholipid c  (cytosol)

63. LIPIDS
   0.157 Beta hydroxy dodecanoic acid + 0.058 Decanoyl acyl carrier protein + 0.185 Dodecanoyl-ACP + 0.067 Heptadecanoyl-ACP + 0.06 Heptadecenoyl-ACP + 1.082 Hexanoyl acyl carrier protein + 0.74 Hexadecenoyl-ACP + 0.032 Octanoyl acyl carrier protein + 1.443 Octadecenoyl-ACP + 0.012 Pentadecanoyl-ACP + 0.013 Tetradecanoyl-ACP => 3.692 Acyl carrier protein + Lipids c  (cytosol)

64. LPS_1
   0.079 Beta hydroxy dodecanoic acid + 0.071 Beta hydroxy tetradecanoic acid + 0.037 Dodecanoyl-ACP + 0.018 DTDP-L-rhamnose + 0.821 D-Glucose + 0.014 Hexanoyl acyl carrier protein + 0.182 3-Deoxy-D-manno-2-octulosonate + 0.009 Octanoyl acyl carrier protein + 0.008 Octadecenoyl-ACP + 0.255 UDP N acetyl D galactosamine C17H25N3O17P2 + 0.365 UDP-N-acetyl-D-glucosamine + 0.656 UDPgalactose => 0.068 Acyl carrier protein + 0.068 DTDP C10H13N2O11P2 + Lps c + 1.276 UDP C9H11N2O12P2  (cytosol)

65. 5-methyltetrahydropteroyltriglutamate methyltransferase (MHPGLUT2)
   S-Adenosyl-L-homocysteine + H+ + 5 Methyltetrahydropteroyltri L glutamate C25H36N8O12 => S-Adenosyl-L-methionine + Tetrahydropteroyltri L glutamate C24H34N8O12  (cytosol)

66. ABAH
   2-Octaprenyl-3-methyl-6-methoxy- 1,4-benzoquinol + S-Adenosyl-L-methionine <=> S-Adenosyl-L-homocysteine + H+ + Ubiquinone-8  (cytosol)
   Genes: ABAYE3834

67. Homocysteine S-methyltransferase (HCYSMT), EC 2.1.1, 2.1.1.10
   S-Adenosyl-L-methionine + L-Homocysteine => S-Adenosyl-L-homocysteine + H+ + L-Methionine  (cytosol)
   Genes: ABAYE2871

Genes: ABAYE3188, ABAYE3793, ABAYE2062, ABAYE1577, ABAYE0935, ABAYE0378, ABAYE2820, ABAYE3280, ABAYE2905, ABAYE1030, ABAYE2836, ABAYE3239, ABAYE3240, ABAYE0483, ABAYE0888, ABAYE2179, ABAYE0157, ABAYE1947, ABAYE1948, ABAYE3799, ABAYE0062, ABAYE3834, ABAYE2871, ABAYE2910, ABAYE0351, ABAYE1150, ABAYE1725, ABAYE1768, ABAYE1785